Alanine, aspartate and glutamate metabolism in Arabidopsis thaliana
Subsystem of Model Exported from COBRA Toolbox (emilpaulitz/PCM), a genome-scale metabolic model of Arabidopsis thaliana. It holds 21 reactions and 46 genes.

reaction | equation | compartment | EC | gene rule | PMID
N6-(1,2-dicarboxyethyl)AMP AMP-lyase (fumarate-forming) | adenylo-succinate → Adenosine 5-monophosphate + Fumarate | chloroplast | 4.3.2.2 | - | -
2-(Nomega-L-arginino)succinate arginine-lyase (fumarate-forming) | N-(L-Arginino)succinate ⇌ L-Arginine + 2 H+, proton + Fumarate | chloroplast | 4.3.2.1 | AS or lcl_NC_015441.3_prot_NP_001316165.1_2324 | -
L-glutamate:NAD+ oxidoreductase (transaminating) | NADH + alpha-Ketoglutarate, 2-Oxoglutarate + Glutamine + H+, proton → NAD+ + 2 Glutamate | chloroplast | 1.4.1.14 | lcl_NC_015440.3_prot_XP_004234955.1_1558 or lcl_NC_015440.3_prot_XP_010318008.1_1559 or lcl_NC_015440.3_prot_XP_010318009.1_1560 | -
L-alanine:2-oxoglutarate aminotransferase | alpha-Ketoglutarate, 2-Oxoglutarate + L-Alanine ⇌ Pyruvate + Glutamate | chloroplast | 2.6.1.2 | LOC101260239 or lcl_NC_015438.3_prot_XP_004228555.1_331 or lcl_NC_015440.3_prot_XP_010318451.1_3751 or lcl_NC_015440.3_prot_XP_025886029.1_3750 or lcl_NC_015442.3_prot_XP_004239121.1_911 | -
Asp aminotransferase | Oxaloacetate + L-Alanine ⇌ Pyruvate + Aspartate | chloroplast | 2.6.1.12 | lcl_NC_015441.3_prot_NP_001234609.1_1641 or lcl_NC_015444.3_prot_NP_001308263.1_878 or lcl_NC_015445.3_prot_XP_004244943.1_796 or lcl_NC_015445.3_prot_XP_004245266.1_1508 or lcl_NC_015445.3_prot_XP_010324870.1_797 | -
L-Aspartate:2-oxoglutarate aminotransferase | alpha-Ketoglutarate, 2-Oxoglutarate + Aspartate ⇌ Glutamate + Oxaloacetate | chloroplast | 2.6.1.1 | LOC101261642 or lcl_NC_015441.3_prot_NP_001234609.1_1641 or lcl_NC_015445.3_prot_XP_004244943.1_796 or lcl_NC_015445.3_prot_XP_010324870.1_797 | -
5-phosphoribosylamine:diphosphate phospho-alpha-D-ribosyltransferase (glutamate-amidating) | Diphosphate, Pyrophosphate + Glutamate + 5-phospho-beta-D-ribosylaminium ⇌ H2O, water + Glutamine + 5-Phosphoribosyl 1-pyrophosphate | chloroplast | 2.4.2.14 | LOC101250934 or LOC101266758 or lcl_NC_015438.3_prot_XP_004230902.1_4556 | -
L-glutamine amidohydrolase | H2O, water + Glutamine → Ammonia + Glutamate | chloroplast | 1.4.7.1, 2.6.1.85, 6.3.4.2, 6.3.5.5 | lcl_NC_015440.3_prot_XP_004234830.1_1203 or lcl_NC_015440.3_prot_XP_004234955.1_1558 or lcl_NC_015440.3_prot_XP_010318008.1_1559 or lcl_NC_015440.3_prot_XP_010318009.1_1560 | -
L-glutamate:NADP+ oxidoreductase (deaminating) | H2O, water + NADP+ + Glutamate ⇌ NADPH + Ammonia + alpha-Ketoglutarate, 2-Oxoglutarate + H+, proton | chloroplast | 1.4.1.13, 1.4.1.3, 1.4.1.4 | P28998 | -
L-glutamate:NADP+ oxidoreductase (transaminating) | NADPH + alpha-Ketoglutarate, 2-Oxoglutarate + Glutamine + H+, proton → NADP+ + 2 Glutamate | chloroplast | 1.4.1.13 | lcl_NC_015440.3_prot_XP_004234955.1_1558 or lcl_NC_015440.3_prot_XP_010318008.1_1559 or lcl_NC_015440.3_prot_XP_010318009.1_1560 | -
L-glutamate:NAD+ oxidoreductase (deaminating) | H2O, water + NAD+ + Glutamate ⇌ NADH + Ammonia + alpha-Ketoglutarate, 2-Oxoglutarate + H+, proton | chloroplast | 1.4.1.14, 1.4.1.2, 1.4.1.3 | GLT1 [At5g53460] | -
4-aminobutanoate:2-oxoglutarate aminotransferase | alpha-Ketoglutarate, 2-Oxoglutarate + H+, proton + 4-Aminobutanoate ⇌ Glutamate + Succinate semialdehyde | chloroplast | 2.6.1.19 | Potri.016G018500 or Potri.006G020900 | -
L-glutamate 1-carboxy-lyase (4-aminobutanoate-forming) | Glutamate + H+, proton → CO2, carbon dioxide + 4-Aminobutanoate | chloroplast | 4.1.1.15 | Potri.T059300 or Potri.010G100500 or Potri.T059200 or Potri.008G141100 or Potri.004G075300 or Potri.004G075200 or Potri.012G039000 | -
carbon-dioxide:ammonia ligase (ADP-forming,carbamate-phosphorylating) | H2O, water + 2 Adenosine 5-triphosphate + CO2, carbon dioxide + Ammonia → 2 Adenosine 5-diphosphate + Orthophosphate + 3 H+, proton + Carbamoyl phosphate | chloroplast | 6.3.4.16 | CARB [At1g29900] | -
carbamoyl-phosphate:L-aspartate carbamoyltransferase | Aspartate + Carbamoyl phosphate → Orthophosphate + H+, proton + N-Carbamoyl-L-aspartate | chloroplast | 2.1.3.2 | lcl_NC_015448.3_prot_NP_001333708.1_163 | -
succinate-semialdehyde:NAD+ oxidoreductase | H2O, water + NAD+ + Succinate semialdehyde → NADH + H+, proton + Succinate | chloroplast | 1.2.1.16, 1.2.1.24 | Potri.016G102000 or Potri.010G174000 or Potri.008G081900 | -
L-aspartate:L-glutamine amido-ligase (AMP-forming) | H2O, water + Adenosine 5-triphosphate + Aspartate + Glutamine → Diphosphate, Pyrophosphate + Adenosine 5-monophosphate + Glutamate + H+, proton + L-Asparagine | chloroplast | 6.3.5.4 | - | -
L-asparagine amidohydrolase | H2O, water + L-Asparagine → Ammonia + Aspartate | chloroplast | 3.5.1.1, 3.5.1.38, 3.5.5.4 | Potri.004G199600 or Potri.006G207700 or Potri.009G161001 or Potri.016G074200 or Potri.002G122900 or Potri.014G080600 or Potri.012G063400 or Potri.014G022900 | -
L-Citrulline:L-aspartate ligase (AMP-forming) | Adenosine 5-triphosphate + Aspartate + L-Citrulline → Diphosphate, Pyrophosphate + Adenosine 5-monophosphate + N-(L-Arginino)succinate | chloroplast | 6.3.4.5 | ASS | -
2-oxoglutaramate amidohydrolase | H2O, water + 2-Oxoglutaramate → Ammonia + alpha-Ketoglutarate, 2-Oxoglutarate + H+, proton | chloroplast | 3.5.1.111, 3.5.1.3 | AT5G12040 [At5g12040] | -
2-oxosuccinamate amidohydrolase | H2O, water + 2-Oxosuccinamate → Ammonia + Oxaloacetate + H+, proton | chloroplast | 3.5.1.3 | AT5G12040 [At5g12040] | -